A KEGG organism pathway
Organism: Streptomyces mirabilis (Prokaryotes > Bacteria > Actinomycetota > Streptomyces)
Genes are placed on KEGG's reference pathway by orthology. The organism may not use every step.
Only part of this genome's gene assignments is listed here. (part 2 of 2)

[Reaction sequence 13]
11. Hydrogenobyrinate a,c diamide => Cob(II)yrinate a,c diamide. Hydrogenobyrinate a,c diamide + Cobalt ion + ATP + H2O <=> Cob(II)yrinate a,c diamide + Orthophosphate + ADP + H+ (R05227, EC 6.6.1.2). Catalysed by cobaltochelatase CobN: cobN (SMIR_30070).

[Reaction sequence 14 (genes listed for only part of it)]
1. L-Glutamate => L-Glutamyl-tRNA(Glu). tRNA(Glu) + L-Glutamate + ATP <=> L-Glutamyl-tRNA(Glu) + Diphosphate + AMP (R05578, EC 6.1.1.17). Catalysed by glutamyl-tRNA synthetase: SMIR_09760.
2. L-Glutamyl-tRNA(Glu) => (S)-4-Amino-5-oxopentanoate. Reaction R04109 (SMIR_15775), as in step 1 of reaction sequence 2.
3. (S)-4-Amino-5-oxopentanoate => 5-Aminolevulinate. Reaction R02272 (SMIR_07910, hemL), as in step 2 of reaction sequence 2.
4. 5-Aminolevulinate => Porphobilinogen. Reaction R00036 (hemB), as in step 3 of reaction sequence 2.
5. Porphobilinogen => Hydroxymethylbilane. Reaction R00084 (hemC), as in step 4 of reaction sequence 2.
6. Hydroxymethylbilane => Uroporphyrinogen III. Reaction R03165 (SMIR_23320, SMIR_15765), as in step 5 of reaction sequence 2.
7. Uroporphyrinogen III => Coproporphyrinogen III. Reaction R03197 (hemE), as in step 6 of reaction sequence 2.
8. Coproporphyrinogen III => Protoporphyrinogen IX. Reaction R03220 or R06895.
9. Protoporphyrinogen IX => Protoporphyrin. Protoporphyrinogen IX + 3 Oxygen <=> Protoporphyrin + 3 Hydrogen peroxide (R03222, EC 1.3.3.4). Catalysed by protoporphyrinogen/coproporphyrinogen III oxidase: hemG.
10. Protoporphyrin => Heme. Protoporphyrin + Fe2+ <=> Heme + 2 H+ (R00310, EC 4.98.1.1). Catalysed by protoporphyrin/coproporphyrin ferrochelatase: SMIR_08025.

[Reaction sequence 15]
1. L-Glutamine => Carbamoyl phosphate. 2 ATP + L-Glutamine + HCO3- + H2O <=> 2 ADP + Orthophosphate + L-Glutamate + Carbamoyl phosphate (R00575, EC 6.3.5.5). Catalysed by carbamoyl-phosphate synthase large subunit: carB (SMIR_32545); carbamoyl-phosphate synthase small subunit: carA (SMIR_32540).
2. Carbamoyl phosphate => N-Carbamoyl-L-aspartate. Carbamoyl phosphate + L-Aspartate <=> Orthophosphate + N-Carbamoyl-L-aspartate (R01397, EC 2.1.3.2). Catalysed by aspartate carbamoyltransferase catalytic subunit: SMIR_32525.
3. N-Carbamoyl-L-aspartate => (S)-Dihydroorotate. (S)-Dihydroorotate + H2O <=> N-Carbamoyl-L-aspartate (R01993, EC 3.5.2.3). Catalysed by dihydroorotase: SMIR_32530.
4. (S)-Dihydroorotate => Orotate. (S)-Dihydroorotate + Quinone <=> Orotate + Hydroquinone (R01868, EC 1.3.5.2). Catalysed by dihydroorotate dehydrogenase: SMIR_32550.
5. Orotate + 5-Phospho-alpha-D-ribose 1-diphosphate => Orotidine 5'-phosphate. Orotidine 5'-phosphate + Diphosphate <=> Orotate + 5-Phospho-alpha-D-ribose 1-diphosphate (R01870, EC 2.4.2.10). Catalysed by orotate phosphoribosyltransferase: SMIR_17020.
6. Orotidine 5'-phosphate => UMP. Orotidine 5'-phosphate <=> UMP + CO2 (R00965, EC 4.1.1.23). Catalysed by orotidine-5'-phosphate decarboxylase: pyrF (SMIR_32555).

[Reaction sequence 16 (genes listed for only part of it)]
1. L-Tryptophan => L-Formylkynurenine. L-Tryptophan + Oxygen <=> L-Formylkynurenine (R00678, EC 1.13.11.11). Catalysed by tryptophan 2,3-dioxygenase: SMIR_17000.
2. L-Formylkynurenine => L-Kynurenine. Reaction R01959.
3. L-Kynurenine => 3-Hydroxy-L-kynurenine. L-Kynurenine + Oxygen + NADPH + H+ <=> 3-Hydroxy-L-kynurenine + NADP+ + H2O (R01960, EC 1.14.13.9). Catalysed by kynurenine 3-monooxygenase: SMIR_00275.
4. 3-Hydroxy-L-kynurenine => 3-Hydroxyanthranilate. 3-Hydroxy-L-kynurenine + H2O <=> 3-Hydroxyanthranilate + L-Alanine (R02668, EC 3.7.1.3). Catalysed by kynureninase: kynU (SMIR_16995).
5. 3-Hydroxyanthranilate => 2-Amino-3-carboxymuconate semialdehyde. Reaction R02665.
6. 2-Amino-3-carboxymuconate semialdehyde => Quinolinate. Quinolinate + H2O <=> 2-Amino-3-carboxymuconate semialdehyde (R04293). Non-enzymatic.
7. Quinolinate => Nicotinate D-ribonucleotide. Reaction R03348 (SMIR_16055), as in step 3 of reaction sequence 6.
8. Nicotinate D-ribonucleotide => Deamino-NAD+. Reaction R03005 (nadD), as in step 4 of reaction sequence 6.
9. Deamino-NAD+ => NAD+. Reaction R00257 (SMIR_27690), as in step 5 of reaction sequence 6.

[Reaction sequence 17 (genes listed for only part of it)]
1. Sulfur-carrier protein => Adenylyl-[sulfur-carrier protein]. Reaction R07459.
2. Adenylyl-[sulfur-carrier protein] => Thiocarboxy-[sulfur-carrier protein]. Reaction R07461.
3. New starting compound: Glycine => Iminoglycine. Glycine + Oxygen <=> Iminoglycine + Hydrogen peroxide (R07463, EC 1.4.3.19). Catalysed by glycine oxidase: thiO (SMIR_28410).
4. 1-Deoxy-D-xylulose 5-phosphate + Iminoglycine + Thiocarboxy-[sulfur-carrier protein] => 2-[(2R,5Z)-2-Carboxy-4-methylthiazol-5(2H)-ylidene]ethyl phosphate. 1-Deoxy-D-xylulose 5-phosphate + Iminoglycine + Thiocarboxy-[sulfur-carrier protein] <=> 2-[(2R,5Z)-2-Carboxy-4-methylthiazol-5(2H)-ylidene]ethyl phosphate + Sulfur-carrier protein + 2 H2O (R10247, EC 2.8.1.10). Catalysed by thiazole synthase: SMIR_28400.
5. 2-[(2R,5Z)-2-Carboxy-4-methylthiazol-5(2H)-ylidene]ethyl phosphate => 2-(2-Carboxy-4-methylthiazol-5-yl)ethyl phosphate. Reaction R09977.
6. New starting compound: Aminoimidazole ribotide => 4-Amino-2-methyl-5-(phosphooxymethyl)pyrimidine. Aminoimidazole ribotide + S-Adenosyl-L-methionine <=> 4-Amino-2-methyl-5-(phosphooxymethyl)pyrimidine + 5'-Deoxyadenosine + L-Methionine + Formate + CO (R03472, EC 4.1.99.17). Catalysed by phosphomethylpyrimidine synthase: thiC (SMIR_18825).
7. 4-Amino-2-methyl-5-(phosphooxymethyl)pyrimidine => 4-Amino-5-hydroxymethyl-2-methylpyrimidine diphosphate. ATP + 4-Amino-2-methyl-5-(phosphooxymethyl)pyrimidine <=> ADP + 4-Amino-5-hydroxymethyl-2-methylpyrimidine diphosphate (R04509, EC 2.7.4.7). Catalysed by hydroxymethylpyrimidine/phosphomethylpyrimidine kinase: thiD (SMIR_00445).
8. 4-Amino-5-hydroxymethyl-2-methylpyrimidine diphosphate + 2-(2-Carboxy-4-methylthiazol-5-yl)ethyl phosphate => Thiamin monophosphate. 4-Amino-5-hydroxymethyl-2-methylpyrimidine diphosphate + 2-(2-Carboxy-4-methylthiazol-5-yl)ethyl phosphate <=> Thiamin monophosphate + Diphosphate + CO2 (R10712, EC 2.5.1.3). Catalysed by thiamine-phosphate pyrophosphorylase: SMIR_28425.
9. Thiamin monophosphate => Thiamin diphosphate. ATP + Thiamin monophosphate <=> ADP + Thiamin diphosphate (R00617, EC 2.7.4.16). Catalysed by thiamine-monophosphate kinase: SMIR_09655.

[Reaction sequence 18 (genes listed for only part of it)]
1. GTP => (8S)-3',8-Cyclo-7,8-dihydroguanosine 5'-triphosphate. GTP + S-Adenosyl-L-methionine + Reduced acceptor <=> (8S)-3',8-Cyclo-7,8-dihydroguanosine 5'-triphosphate + 5'-Deoxyadenosine + L-Methionine + Acceptor (R09394, EC 4.1.99.22). Catalysed by GTP 3',8-cyclase: moaA (SMIR_30270).
2. (8S)-3',8-Cyclo-7,8-dihydroguanosine 5'-triphosphate => Precursor Z. (8S)-3',8-Cyclo-7,8-dihydroguanosine 5'-triphosphate + H2O <=> Precursor Z + Diphosphate (R11372, EC 4.6.1.17). Catalysed by cyclic pyranopterin monophosphate synthase: moaC (SMIR_21925).
3. Precursor Z => Molybdopterin. Precursor Z + 2 Thiocarboxy-[sulfur-carrier protein] <=> Molybdopterin + 2 Sulfur-carrier protein (R09395, EC 2.8.1.12). Catalysed by molybdopterin synthase catalytic subunit: SMIR_11755.
4. Molybdopterin => Adenylated molybdopterin. Reaction R09726.
5. Adenylated molybdopterin => Molybdoenzyme molybdenum cofactor. Reaction R09735.

[Further reactions]
- 2-Succinyl-5-enolpyruvyl-6-hydroxy-3-cyclohexene-1-carboxylate => (1R,6R)-6-Hydroxy-2-succinylcyclohexa-2,4-diene-1-carboxylate. 2-Succinyl-5-enolpyruvyl-6-hydroxy-3-cyclohexene-1-carboxylate <=> (1R,6R)-6-Hydroxy-2-succinylcyclohexa-2,4-diene-1-carboxylate + Pyruvate (R08166, EC 4.2.99.20). Catalysed by 2-succinyl-6-hydroxy-2,4-cyclohexadiene-1-carboxylate synthase: SMIR_09990.
- (1R,6R)-6-Hydroxy-2-succinylcyclohexa-2,4-diene-1-carboxylate => 2-Succinylbenzoate. 2-Succinylbenzoate + H2O <=> (1R,6R)-6-Hydroxy-2-succinylcyclohexa-2,4-diene-1-carboxylate (R04031, EC 4.2.1.113). Catalysed by o-succinylbenzoate synthase: menC (SMIR_23460).
- Malonyl-[acp] methyl ester => 3-Ketoglutaryl-[acp] methyl ester. Malonyl-[acp] methyl ester + Malonyl-[acyl-carrier protein] <=> 3-Ketoglutaryl-[acp] methyl ester + CO2 + Acyl-carrier protein (R10115, EC 2.3.1.179). Catalysed by 3-oxoacyl-[acyl-carrier-protein] synthase II: SMIR_11170, fabF (SMIR_26760).
- Glutaryl-[acp] methyl ester => 3-Ketopimeloyl-[acp] methyl ester. Glutaryl-[acp] methyl ester + Malonyl-[acyl-carrier protein] <=> 3-Ketopimeloyl-[acp] methyl ester + CO2 + Acyl-carrier protein (R10119, EC 2.3.1.179). Catalysed by 3-oxoacyl-[acyl-carrier-protein] synthase II: SMIR_11170, fabF.
- GTP => 2,5-Diamino-6-(5-phospho-D-ribosylamino)pyrimidin-4(3H)-one. GTP + 4 H2O <=> Formate + 2,5-Diamino-6-(5-phospho-D-ribosylamino)pyrimidin-4(3H)-one + 2 Orthophosphate (R00425, EC 3.5.4.25). Catalysed by GTP cyclohydrolase II: SMIR_05495; 3,4-dihydroxy 2-butanone 4-phosphate synthase / GTP cyclohydrolase II: SMIR_32760.
- D-Ribulose 5-phosphate => L-3,4-Dihydroxybutan-2-one 4-phosphate. D-Ribulose 5-phosphate <=> L-3,4-Dihydroxybutan-2-one 4-phosphate + Formate (R07281, EC 4.1.99.12). Catalysed by 3,4-dihydroxy 2-butanone 4-phosphate synthase / GTP cyclohydrolase II: SMIR_32760.
- 5-Amino-6-(1-D-ribitylamino)uracil + L-3,4-Dihydroxybutan-2-one 4-phosphate => 6,7-Dimethyl-8-(D-ribityl)lumazine. 5-Amino-6-(1-D-ribitylamino)uracil + L-3,4-Dihydroxybutan-2-one 4-phosphate <=> 6,7-Dimethyl-8-(D-ribityl)lumazine + 2 H2O + Orthophosphate (R04457, EC 2.5.1.78). Catalysed by 6,7-dimethyl-8-ribityllumazine synthase: SMIR_32765.
- 6,7-Dimethyl-8-(D-ribityl)lumazine => Riboflavin. 2 6,7-Dimethyl-8-(D-ribityl)lumazine <=> Riboflavin + 5-Amino-6-(1-D-ribitylamino)uracil (R00066, EC 2.5.1.9). Catalysed by riboflavin synthase: SMIR_32750.
- Demethylmenaquinol => Menaquinol. Demethylmenaquinol + S-Adenosyl-L-methionine <=> Menaquinol + S-Adenosyl-L-homocysteine (R09736, EC 2.1.1.163). Catalysed by demethylmenaquinone methyltransferase / 2-methoxy-6-polyprenyl-1,4-benzoquinol methylase: SMIR_15230.
- 4-Hydroxybenzoate + all-trans-Polyprenyl diphosphate => 4-Hydroxy-3-polyprenylbenzoate. all-trans-Polyprenyl diphosphate + 4-Hydroxybenzoate <=> 4-Hydroxy-3-polyprenylbenzoate + Diphosphate (R05000, EC 2.5.1.39). Catalysed by 4-hydroxybenzoate polyprenyltransferase: SMIR_15335.
- 4-Hydroxy-3-polyprenylbenzoate => 2-Polyprenylphenol. 2-Polyprenylphenol + CO2 <=> 4-Hydroxy-3-polyprenylbenzoate (R04985, EC 4.1.1.98). Catalysed by 4-hydroxy-3-polyprenylbenzoate decarboxylase: SMIR_15340.
- 2-Methoxy-6-all-trans-polyprenyl-1,4-benzoquinol => 5-Methoxy-2-methyl-3-(all-trans-polyprenyl)benzene-1,4-diol. S-Adenosyl-L-methionine + 2-Methoxy-6-all-trans-polyprenyl-1,4-benzoquinol <=> S-Adenosyl-L-homocysteine + 5-Methoxy-2-methyl-3-(all-trans-polyprenyl)benzene-1,4-diol (R09737, EC 2.1.1.201). Catalysed by demethylmenaquinone methyltransferase / 2-methoxy-6-polyprenyl-1,4-benzoquinol methylase: SMIR_15230.
- D-Fructose 6-phosphate => D-Mannose 6-phosphate. D-Mannose 6-phosphate <=> D-Fructose 6-phosphate (R00772, EC 5.3.1.8). Catalysed by mannose-6-phosphate isomerase: manA (SMIR_22915).
- D-Mannose 1-phosphate => GDP-mannose. GTP + D-Mannose 1-phosphate <=> Diphosphate + GDP-mannose (R00885, EC 2.7.7.13). Catalysed by mannose-1-phosphate guanylyltransferase: SMIR_22845.
- 7,8-Dihydroneopterin => 6-(Hydroxymethyl)-7,8-dihydropterin. 7,8-Dihydroneopterin <=> Glycolaldehyde + 6-(Hydroxymethyl)-7,8-dihydropterin (R03504, EC 4.1.2.25). Catalysed by 7,8-dihydroneopterin aldolase/epimerase/oxygenase: folB (SMIR_16150).
- 6-(Hydroxymethyl)-7,8-dihydropterin => Dihydropteroate. 6-(Hydroxymethyl)-7,8-dihydropterin + 4-Aminobenzoate <=> Dihydropteroate + H2O (R03066, EC 2.5.1.15). Catalysed by dihydropteroate synthase: folP (SMIR_16140).
- 6-Hydroxymethyl-7,8-dihydropterin diphosphate => Dihydropteroate. 6-Hydroxymethyl-7,8-dihydropterin diphosphate + 4-Aminobenzoate <=> Diphosphate + Dihydropteroate (R03067, EC 2.5.1.15). Catalysed by dihydropteroate synthase: folP.
- Dihydropteroate => Dihydrofolate. ATP + Dihydropteroate + L-Glutamate <=> ADP + Orthophosphate + Dihydrofolate (R02237, EC 6.3.2.12, 6.3.2.17). Catalysed by dihydrofolate synthase / folylpolyglutamate synthase: SMIR_25315.
- D-Glucose 1-phosphate => UDP-glucose. UTP + D-Glucose 1-phosphate <=> Diphosphate + UDP-glucose (R00289, EC 2.7.7.9). Catalysed by UTP--glucose-1-phosphate uridylyltransferase: galU (SMIR_21915), SMIR_41320.
- L-Gulonate => L-Gulono-1,4-lactone. L-Gulono-1,4-lactone + H2O <=> L-Gulonate (R02933, EC 3.1.1.17). Catalysed by gluconolactonase: SMIR_21435.
- 2-Oxo-3-hydroxy-4-phosphobutanoate <=> O-Phospho-4-hydroxy-L-threonine. O-Phospho-4-hydroxy-L-threonine + 2-Oxoglutarate <=> 2-Oxo-3-hydroxy-4-phosphobutanoate + L-Glutamate (R05085, EC 2.6.1.52). Catalysed by phosphoserine aminotransferase: serC (SMIR_20870).
- Pyridoxine phosphate => Pyridoxal phosphate. Pyridoxine phosphate + Oxygen <=> Hydrogen peroxide + Pyridoxal phosphate (R00278, EC 1.4.3.5). Catalysed by pyridoxamine 5'-phosphate oxidase: pdxH (SMIR_20970), SMIR_21190.
- (2S)-2-Phospholactate => (2S)-Lactyl-2-diphospho-5'-guanosine. (2S)-2-Phospholactate + GTP <=> (2S)-Lactyl-2-diphospho-5'-guanosine + Diphosphate (R09397, EC 2.7.7.68). Catalysed by 2-phospho-L-lactate/phosphoenolpyruvate guanylyltransferase: cofC (SMIR_09685).
- (2S)-Lactyl-2-diphospho-5'-guanosine + 7,8-Didemethyl-8-hydroxy-5-deazariboflavin => Coenzyme F420-0. 7,8-Didemethyl-8-hydroxy-5-deazariboflavin + (2S)-Lactyl-2-diphospho-5'-guanosine <=> Coenzyme F420-0 + GMP (R09398, EC 2.7.8.28). Catalysed by LPPG:FO 2-phospho-L-lactate transferase: SMIR_22860.
- (2R)-O-Phospho-3-sulfolactate => (2R)-3-Sulfolactate. (2R)-O-Phospho-3-sulfolactate + H2O <=> (2R)-3-Sulfolactate + Orthophosphate (R05789, EC 3.1.3.71). Catalysed by 2-phosphosulfolactate phosphatase: SMIR_23185.
- 3-Aminopropanal => beta-Alanine. 3-Aminopropanal + NAD+ + H2O <=> beta-Alanine + NADH + H+ (R00904, EC 1.2.1.3). Catalysed by aldehyde dehydrogenase (NAD+): SMIR_13280, SMIR_16250, SMIR_27205, SMIR_30980, SMIR_38120.
- 8-Amino-7-(carboxyamino)nonanoate => Dethiobiotin. 8-Amino-7-(carboxyamino)nonanoate + ATP <=> Dethiobiotin + ADP + Orthophosphate (R12934, EC 6.3.3.3). Catalysed by dethiobiotin synthetase: bioD.
- D-Ribose 5-phosphate + D-Glyceraldehyde 3-phosphate + L-Glutamine => Pyridoxal phosphate. D-Ribose 5-phosphate + D-Glyceraldehyde 3-phosphate + L-Glutamine <=> Pyridoxal phosphate + L-Glutamate + 3 H2O + Orthophosphate (R10089, EC 4.3.3.6). Catalysed by pyridoxal 5'-phosphate synthase pdxS subunit: pdxS (SMIR_32335); pyridoxal 5'-phosphate synthase pdxT subunit: pdxT (SMIR_32340).
- Chorismate => 4-Amino-4-deoxychorismate. Chorismate + L-Glutamine <=> 4-Amino-4-deoxychorismate + L-Glutamate (R01716, EC 2.6.1.85). Catalysed by para-aminobenzoate synthetase component II: SMIR_18460; para-aminobenzoate synthetase component I: SMIR_32180; para-aminobenzoate synthetase: pabB (SMIR_00205), pabB (SMIR_13800).
- Phylloquinone => Phylloquinol. Phylloquinone + NADH + H+ <=> Phylloquinol + NAD+ (R03816, EC 1.6.5.2). Catalysed by NAD(P)H dehydrogenase (quinone): SMIR_09575.
- Heme => Heme O. Heme + H2O + trans,trans-Farnesyl diphosphate <=> Heme O + Diphosphate (R07411, EC 2.5.1.141). Catalysed by heme o synthase: SMIR_29555.
- Heme O => Heme A. Heme O + H2O + 2 Acceptor <=> Heme A + 2 Reduced acceptor (R07412, EC 1.17.99.9). Catalysed by heme a synthase: SMIR_29570.
- GTP => 7,8-Dihydroneopterin 3'-triphosphate. GTP + H2O <=> 7,8-Dihydroneopterin 3'-triphosphate + Formate (R00424, EC 3.5.4.16). Catalysed by GTP cyclohydrolase IA: folE (SMIR_16165).
- 4-Methyl-5-(2-phosphooxyethyl)thiazole + 4-Amino-5-hydroxymethyl-2-methylpyrimidine diphosphate => Thiamin monophosphate. 4-Amino-5-hydroxymethyl-2-methylpyrimidine diphosphate + 4-Methyl-5-(2-phosphooxyethyl)thiazole <=> Diphosphate + Thiamin monophosphate (R03223, EC 2.5.1.3). Catalysed by thiamine-phosphate pyrophosphorylase: SMIR_28425.
- Menaquinone => Menaquinol. Menaquinone + H+ + NADH <=> Menaquinol + NAD+ (R02964, EC 1.6.5.2). Catalysed by NAD(P)H dehydrogenase (quinone): SMIR_09575.
- Tetrahydrofolate <=> THF-L-glutamate. ATP + Tetrahydrofolate + L-Glutamate <=> ADP + Orthophosphate + THF-L-glutamate (R00942, EC 6.3.2.17). Catalysed by dihydrofolate synthase / folylpolyglutamate synthase: SMIR_25315.
- 4-Amino-5-hydroxymethyl-2-methylpyrimidine => 4-Amino-2-methyl-5-(phosphooxymethyl)pyrimidine. ATP + 4-Amino-5-hydroxymethyl-2-methylpyrimidine <=> ADP + 4-Amino-2-methyl-5-(phosphooxymethyl)pyrimidine (R03471, EC 2.7.1.49). Catalysed by hydroxymethylpyrimidine/phosphomethylpyrimidine kinase: thiD.
- Enzyme N6-(dihydrolipoyl)lysine <=> Enzyme N6-(lipoyl)lysine. Enzyme N6-(dihydrolipoyl)lysine + NAD+ <=> Enzyme N6-(lipoyl)lysine + NADH + H+ (R07618, EC 1.8.1.4). Catalysed by dihydrolipoyl dehydrogenase: lpdA (SMIR_28060), lpdA (SMIR_37085).
- L-Methionine => S-Adenosyl-L-methionine. Orthophosphate + Diphosphate + S-Adenosyl-L-methionine <=> ATP + L-Methionine + H2O (R00177, EC 2.5.1.6). Catalysed by S-adenosylmethionine synthetase: metK (SMIR_00160), metK (SMIR_32580).
- Nicotinamide => Nicotinate. Nicotinamide + H2O <=> Nicotinate + Ammonia (R01268, EC 3.5.1.19). Catalysed by nicotinamidase/pyrazinamidase: SMIR_23530.
- Cob(I)alamin => Cobamide coenzyme. ATP + Cob(I)alamin <=> Triphosphate + Cobamide coenzyme (R01492, EC 2.5.1.17). Catalysed by cob(I)alamin adenosyltransferase: SMIR_10845; cob(I)alamin adenosyltransferase: cobO.
- Octanoic acid => [Lipoyl-carrier protein E2]-N6-octanoyl-L-lysine. ATP + Octanoic acid + Lipoyl-carrier protein E2 <=> [Lipoyl-carrier protein E2]-N6-octanoyl-L-lysine + AMP + Diphosphate (R12429, EC 6.3.1.20). Catalysed by lipoate---protein ligase: SMIR_04165.
- THF-polyglutamate <=> THF-polyglutamate. ATP + THF-polyglutamate(n) + L-Glutamate <=> ADP + Orthophosphate + THF-polyglutamate(n+1) (R04241, EC 6.3.2.17). Catalysed by dihydrofolate synthase / folylpolyglutamate synthase: SMIR_25315.

[Other genes on the map]
- folK (SMIR_16155): 2-amino-4-hydroxy-6-hydroxymethyldihydropteridine diphosphokinase [K00950; EC 2.7.6.3]

The pathway described above: Biosynthesis of cofactors - Streptomyces mirabilis
KEGG pathway smib01240

[Modules complete in this genome]
- Adenine ribonucleotide biosynthesis, IMP => ADP,ATP (M00049)
- Pyrimidine ribonucleotide biosynthesis, UMP => UDP/UTP,CDP/CTP (M00052)
- NAD biosynthesis, aspartate => quinolinate => NAD (M00115)
- Pantothenate biosynthesis, valine/L-aspartate => pantothenate (M00119)
- Coenzyme A biosynthesis, pantothenate => CoA (M00120)
- Cobalamin biosynthesis, cobyrinate a,c-diamide => cobalamin (M00122)
- Biotin biosynthesis, pimeloyl-ACP/CoA => biotin (M00123)
- Siroheme biosynthesis, glutamyl-tRNA => siroheme (M00846)
- Lipoic acid biosynthesis, plants and bacteria, octanoyl-ACP => dihydrolipoyl-E2/H (M00881)
- Heme biosynthesis, bacteria, glutamyl-tRNA => coproporphyrin III => heme (M00926)
- Pyridoxal phosphate biosynthesis, R5P + glyceraldehyde-3P + glutamine => pyridoxal-P (M00916)
- Menaquinone biosynthesis, futalosine pathway (M00930)
